AGORA2 Staphylococcus epidermidis 14 1 R1 SE, a genome-scale metabolic model of Staphylococcus epidermidis 14 1 R1 SE: subsystems with one or two reactions

Polycyclic aromatic hydrocarbon degradation
- 1-Hydroxy-2-naphthoate + 2 H+ + NADH + O2 → 1,2-Naphthalenediol + CO2 + H2O + NAD+ in the cytosol. Salicylate hydroxylase (EC 1.14.13.1), encoded by HMPREF9956_RS01915.
- H+ + NADH + O2 + Salicylic acid, o-Hydroxybenzoic acid → Catechol + CO2 + H2O + NAD+ in the cytosol. salicylate,NADH:oxygen oxidoreductase (1-hydroxylating, decarboxylating) (EC 1.14.13.1), encoded by HMPREF9956_RS01915.

Benzoate degradation
- 2-Hydroxymuconate ⇌ 4-Oxalocrotonate in the cytosol. 4-oxalocrotonate tautomerase (EC 5.3.2.6), encoded by HMPREF9956_RS02855.
- 2-Carboxy-2,5-dihydro-5-oxofuran-2-acetate + H+ → 5-Oxo-4,5-dihydrofuran-2-acetate + CO2 in the cytosol. 4-carboxymuconolactone decarboxylase (EC 4.1.1.44), encoded by WP_002476097.1.

Zeatin biosynthesis
- ATP + Dimethylallyl diphosphate + H+ ⇌ Isopentenyladenosine-5-triphosphate + Diphosphate in the cytosol. 2-Isopentenyl-diphosphate:ATP delta2-isopentenyltransferase, encoded by HMPREF9956_RS04715 or WP_002475379.1.
- ADP + Dimethylallyl diphosphate + H+ ⇌ Isopnetenyladenosine-5-diphosphate + Diphosphate in the cytosol. 2-Isopentenyl-diphosphate:ADP delta2-isopentenyltransferase, encoded by HMPREF9956_RS04715 or WP_002475379.1.

D-Arginine and D-ornithine metabolism
- 2-Oxocarboxylate + D-arginine ⇌ 5-Guanidino-2-oxopentanoate + D-Amino acid + H+ in the cytosol. D-Arginine:2-oxoglutarate aminotransferase, encoded by WP_002474955.1.
- 2-Oxocarboxylate + D-ornithinium(1+) ⇌ 5-amino-2-oxopentanoic acid + D-Amino acid + H+ in the cytosol. D-Ornithine:2-oxoglutarate aminotransferase, encoded by WP_002474955.1.

Toluene degradation
- (Hydroxymethylphenyl)succinyl-CoA + NAD+ ⇌ Benzoylsuccinyl-CoA + H+ + NADH in the cytosol. (3S)-3-Hydroxyacyl-CoA:NAD+ oxidoreductase, encoded by WP_002475057.1 or HMPREF9956_RS01540 or HMPREF9956_RS05090.
- 4-Methylmuconolactone ⇌ 3-Methylmuconolactone in the cytosol. 4-Carboxymethyl-4-methylbut-2-en-1,4-olide methylmutase, encoded by WP_002475244.1.

Aminobenzoate degradation
- 4-nitrophenyl phosphate(2-) + H2O → H+ + phosphate + 4-Hydroxynitrobenzene, p-Nitrophenol in the cytosol. 4-Nitrophenyl phosphate phosphohydrolase (EC 3.1.3.1, 3.1.3.2, 3.1.3.41), encoded by HMPREF9956_RS00090 or WP_002447122.1 or WP_002474877.1.
- Benzamide + H2O → benzoate + Ammonium in the cytosol. Acylamide aminohydrolase (EC 3.5.1.4), encoded by HMPREF9956_RS12230.

Methane metabolism
- formaldehyde + D-ribulose 5-phosphate(2-) ⇌ D-arabino-6-Phospho-hex-3-ulose in the cytosol. D-arabino-3-Hexulose 6-phosphate formaldehyde-lyase (EC 4.1.2.43), encoded by HMPREF9956_RS05995.
- D-arabino-6-Phospho-hex-3-ulose ⇌ D-Fructose 6-phosphate in the cytosol. 6-phospho-3-hexuloisomerase (EC 5.3.1.27), encoded by HMPREF9956_RS06000.

Plant polysaccharide degradation
- Apigenin 7-O-beta-D-glucoside + UDP-apiose ⇌ Apigenin 7-O-[beta-D-apiosyl-(1->2)-beta-D-glucoside] + H+ + UDP in the cytosol. UDP-apiose:apigenin 7-O-beta-D-glucoside 2-O-beta-D-apiofuranosyltransferase, encoded by HMPREF9956_RS02660.

N-glycan degradation
- CMP-N-acetyl-beta-neuraminate(2-) + alpha-N-acetylneuraminosyl-(2->3)-beta-D-galactosyl-(1->4)-beta-D-glucosylceramide(1-) ⇌ CMP + GD3 + H+ in the cytosol. CMP-N-acetylneuraminate:alpha-N-acetylneuraminyl-2,3-beta-D-galactoside alpha-2,8-N-acetylneuraminyltransferase, encoded by HMPREF9956_RS03225.
- alpha-N-Acetylneuraminyl-2,3-beta-D-galactosyl-R + CMP-N-acetyl-beta-neuraminate(2-) ⇌ alpha-N-Acetylneuraminyl-2,8-alpha-N-acetylneuraminyl-2,3-beta-D- galactosyl-R + CMP + H+ in the cytosol. CMP-N-acetylneuraminate:alpha-N-acetylneuraminyl-2,3-beta-D-galactoside alpha-2,8-N-acetylneuraminyltransferase, encoded by HMPREF9956_RS03225.

Indole alkaloid biosynthesis
- 17-O-Acetylnorajmaline + NADP+ ⇌ 1,2-Dihydrovomilenine + 2 H+ + NADPH in the cytosol. 17-O-acetylnorajmaline:NADP+ oxidoreductase, encoded by WP_002475641.1.

Atrazine degradation
- Biuret + H2O ⇌ Allophanate + Ammonium in the cytosol. biuret amidohydrolase, encoded by WP_002457448.1 or HMPREF9956_RS01965 or HMPREF9956_RS03475.
- Biuret + H2O + H+ ⇌ CO2 + Ammonium + Urea in the cytosol. Biuret amidohydrolase, encoded by HMPREF9956_RS01965 or HMPREF9956_RS03475 or WP_002457448.1.

C5-branched dibasic acid metabolism
- (3S)-Citryl-CoA ⇌ Acetyl-CoA + H+ + Oxaloacetate in the cytosol. (3S)-citryl-CoA oxaloacetate-lyase (acetyl-CoA-forming), encoded by HMPREF9956_RS09600 or WP_002475953.1.
- 2-Oxobutanoate + CO2 ⇌ H+ + Methyloxaloacetate in the cytosol. methyloxaloacetate carboxy-lyase (2-oxobutanoate-forming), encoded by WP_002458370.1 or HMPREF9956_RS06105.

Oxidative phosphorylation
- 4 H+ [cytosol] + 0.5 O2 [cytosol] + Ubiquinol-8 [cytosol] → H2O [cytosol] + 4 H+ [extracellular space] + Ubiquinone-8 [cytosol]. Cytochrome Cbb3 oxidase (Ubiquinol) (EC 1.10.3.10), encoded by 1000590.6.659_10.peg or 1000590.6.660_9.peg or 1000590.6.661_11.peg or 1000590.6.662_12.peg.
- H2O + Diphosphate → H+ + 2 phosphate in the cytosol. Inorganic Diphosphatase (EC 3.6.1.1), encoded by HMPREF9956_RS06510 or WP_002458565.1.

Steroid metabolism
- 25(S)-trihydroxycoprostanoyl-CoA + NAD+ ⇌ 3a,7a-Dihydroxy-5b-24-oxocholestanoyl-CoA + H+ + NADH in the cytosol. 3alpha,7alpha,24-trihydroxy-5beta-cholestanoyl-CoA oxidoreductase (NAD), encoded by WP_002475057.1 or HMPREF9956_RS05090 or HMPREF9956_RS01540.

Nicotine degradation
- 2,3-Dimethylmalate ⇌ Propionate + Pyruvate in the cytosol. 2,3-Dimethylmalate pyruvate-lyase, encoded by menB [WP_001831706.1].

tRNA Charging
- L-Glutamyl-tRNA(Glu) + H+ + NADPH → L-Glutamate 1-semialdehyde + NADP+ + tRNA (Glu) in the cytosol. glutamyl-tRNA reductase (EC 1.2.1.70), no gene assigned.
- ATP + L-glutamate + tRNA (Glu) → AMP + L-Glutamyl-tRNA(Glu) + Diphosphate in the cytosol. Glutamyl-tRNA synthetase (EC 6.1.1.17), encoded by HMPREF9956_RS05750.

Geraniol degradation
- H2O + NAD+ + trans-Citral ⇌ Geranic acid + 2 H+ + NADH in the cytosol. geranial:NAD+ oxidoreductase, encoded by WP_002476110.1 or HMPREF9956_RS10730.
- 3-Hydroxy-5-methylhex-4-enoyl-CoA + NAD+ ⇌ 5-Methyl-3-oxo-4-hexenoyl-CoA + H+ + NADH in the cytosol. 3-hydroxy-5-methylhex-4-enoyl-CoA:NAD+ oxidoreductase, encoded by WP_002475057.1 or HMPREF9956_RS05090 or HMPREF9956_RS01540.

Arachidonic acid metabolism
- 5(S)-HPETE(1-) + 2 Reduced glutathione → 5(S)-HETE + Oxidized glutathione + H2O in the cytosol. Glutathione Peroxidase (EC 1.11.1.9), encoded by WP_002447025.1.

Bile acid synthesis
- H+ + NADPH + O2 + (24S)-24-hydroxycholesterol → H2O + NADP+ + (24S)-7alpha,24-dihydroxycholesterol in the cytosol. 24-Hydroxycholesterol 7Alpha-Hydroxylase (EC 1.14.13.99), encoded by HMPREF9956_RS05910.
- NAD+ + 5beta-cholestane-3alpha,7alpha,26-triol ⇌ H+ + NADH + 3alpha,7alpha-dihydroxy-5beta-cholestan-26-al in the cytosol. Alcohol Dehydrogenase Bile Acid Biosynthesis, encoded by WP_001829310.1 or HMPREF9956_RS06495 or HMPREF9956_RS11300 or WP_002474903.1 or WP_002458223.1.

Biosynthesis of siderophore group nonribosomal peptides
- H2O + Isochorismate → 2,3-Dihydro-2,3-dihydroxybenzoate + Pyruvate in the cytosol. isochorismatase (EC 3.3.2.1), encoded by WP_002447473.1.

Lipopolysaccharide biosynthesis
- CTP + 3-Deoxy-D-manno-2-octulosonate → CMP-3-deoxy-D-manno-octulosonate + Diphosphate in the cytosol. 3-deoxy-manno-octulosonate cytidylyltransferase (EC 2.7.7.38), encoded by WP_002475249.1 or HMPREF9956_RS03560.

Taurine and hypotaurine metabolism
- L-cysteate(1-) + H+ → CO2 + Taurine in the cytosol. 3-Sulfoalanine Carboxy-Lyase (EC 4.1.1.15, 4.1.1.29), encoded by HMPREF9956_RS04550.
- L-arginine + Taurine ⇌ Ornithine + Taurocyamine in the cytosol. L-arginine:taurine amidinotransferase, encoded by WP_002474978.1 or HMPREF9956_RS00990.

Histone phosphorylation
- Protein serine ⇌ [Protein]-D-serine in the cytosol. [Protein]-L-serine epimerase, encoded by WP_002446215.1 or HMPREF9956_RS09200.
- ATP + Protein histidine → ADP + H+ + Protein N-pros-phosphohistidine in the cytosol. ATP:protein-L-histidine N(pi)-phosphotransferase, encoded by WP_002446672.1 or HMPREF9956_RS00695.

Limonene and pinene degradation
- cis-2-Methyl-5-isopropylhexa-2,5-dienal + H2O + NAD+ ⇌ cis-2-Methyl-5-isopropylhexa-2,5-dienoic acid + 2 H+ + NADH in the cytosol. cis-2-Methyl-5-isopropylhexa-2,5-dienal dehydrogenase, encoded by HMPREF9956_RS10730 or WP_002476110.1.
- H2O + NAD+ + trans-2-Methyl-5-isopropylhexa-2,5-dienal ⇌ 2 H+ + NADH + trans-2-Methyl-5-isopropylhexa-2,5-dienoic acid in the cytosol. trans-2-Methyl-5-isopropylhexa-2,5-dienal dehydrogenase, encoded by WP_002476110.1 or HMPREF9956_RS10730.

Primary amine metabolism
- H2O + N-Methyl-2-oxoglutaramate ⇌ 2-Oxoglutarate + methylammonium in the cytosol. N-Methyl-2-oxoglutaramate methylamidohydrolase, encoded by WP_002475587.1.

Nitrogen metabolism
- NADH + 2 Nitric oxide + 2 O2 → H+ + NAD+ + 2 Nitrate in the cytosol. nitric oxide dioxygenase (EC 1.14.12.17), encoded by 1000590.6.1794_87.peg.
- NADPH + 2 Nitric oxide + 2 O2 → H+ + NADP+ + 2 Nitrate in the cytosol. nitric oxide dioxygenase (EC 1.14.12.17), encoded by 1000590.6.1794_87.peg.

Cyanoamino acid metabolism
- (Z)-Phenylacetaldehyde oxime ⇌ Benzyl cyanide + H2O in the cytosol. (Z)-phenylacetaldehyde-oxime hydro-lyase, encoded by WP_002475027.1 or WP_002476122.1 or WP_002476064.1 or HMPREF9956_RS01215.

Lipoate metabolism
- ATP + Lipoate ⇌ lipoyl-AMP(1-) + Diphosphate in the cytosol. RE1944 (EC 2.3.1.65), encoded by HMPREF9956_RS07590.

Isoquinoline alkaloid biosynthesis
- S-Adenosyl-L-methionine + Phospholipid olefinic fatty acid ⇌ S-Adenosyl-L-homocysteine + H+ + Phospholipid methylene fatty acid in the cytosol. S-Adenosyl-L-methionine:unsaturated-phospholipid methyltransferase, encoded by WP_002457688.1 or HMPREF9956_RS03025.

ROS detoxification
- Hydrogen peroxide + Reduced thioredoxin → 2 H2O + Oxidized thioredoxin in the cytosol. hydrogen peroxide reductase (thioredoxin) (EC 1.11.1.7), encoded by HMPREF9956_RS09175 or HMPREF9956_RS07885 or HMPREF9956_RS09685 or HMPREF9956_RS09705.
- 2 Hydrogen peroxide → 2 H2O + O2 in the cytosol. Hydrogen-Peroxide:Hydrogen-Peroxide Oxidoreductase Ec:1.11.1.6, encoded by (HMPREF9956_RS07480 or WP_002475746.1) or (HMPREF9956_RS07480 or WP_002475746.1).

Others
- ATP + Dephospho-CoA + H+ ⇌ Adenine + 2-(5-triphosphoribosyl)-3-dephospho-CoA in the cytosol. triphosphoribosyl-dephospho-CoA synthase, encoded by WP_002475461.1 or HMPREF9956_RS09355 or HMPREF9956_RS05425.
- H2O + Peptide-L-methionine + Oxidized thioredoxin ⇌ Peptide-L-methionine (R)-S-oxide + Reduced thioredoxin in the cytosol. Peptide-methionine thioredoxin-disulfide S-oxidoreductase, encoded by HMPREF9956_RS10920.